One subsystem of SRR9220460.asm1 (Gibbons-Lab/2021_microbiome_course_data), a genome-scale metabolic model of an organism or community that the file does not name: 171 reactions and 118 genes (part 1 of 2).
The model file names no subsystems; reactions are grouped by the subsystem or pathway that their identifiers have in BiGG, VMH, KEGG or MetaCyc, so a group may be only a fragment of its pathway.

- 1,2-Diacyl-sn-glycerol (ditetradecanoyl, n-C14:0) [periplasm] -> 1,2-Diacyl-sn-glycerol (ditetradecanoyl, n-C14:0) [cytosol]. 1,2 diacylglycerol transport via flipping (periplasm to cytoplasm, n-C14:0), no gene assigned.
- 1,2-Diacyl-sn-glycerol (ditetradec-7-enoyl, n-C14:1) [periplasm] -> 1,2-Diacyl-sn-glycerol (ditetradec-7-enoyl, n-C14:1) [cytosol]. 1,2 diacylglycerol transport via flipping (periplasm to cytoplasm, n-C14:1), no gene assigned.
- 1,2-Diacyl-sn-glycerol (dihexadecanoyl, n-C16:0) [periplasm] -> 1,2-Diacyl-sn-glycerol (dihexadecanoyl, n-C16:0) [cytosol]. 1,2 diacylglycerol transport via flipping (periplasm to cytoplasm, n-C16:0), no gene assigned.
- 1,2-Diacyl-sn-glycerol (dihexadec-9-enoyl, n-C16:1) [periplasm] -> 1,2-Diacyl-sn-glycerol (dihexadec-9-enoyl, n-C16:1) [cytosol]. 1,2 diacylglycerol transport via flipping (periplasm to cytoplasm, n-C16:1), no gene assigned.
- 1,2-Diacyl-sn-glycerol (dioctadecanoyl, n-C18:0) [periplasm] -> 1,2-Diacyl-sn-glycerol (dioctadecanoyl, n-C18:0) [cytosol]. 1,2 diacylglycerol transport via flipping (periplasm to cytoplasm, n-C18:0), no gene assigned.
- 1,2-Diacyl-sn-glycerol (dioctadec-11-enoyl, n-C18:1) [periplasm] -> 1,2-Diacyl-sn-glycerol (dioctadec-11-enoyl, n-C18:1) [cytosol]. 1,2 diacylglycerol transport via flipping (periplasm to cytoplasm, n-C18:1), no gene assigned.
- 2-Acyl-sn-glycero-3-phosphoethanolamine (n-C14:0) [periplasm] -> 2-Acyl-sn-glycero-3-phosphoethanolamine (n-C14:0) [cytosol]. 2-Acyl-sn-glycero-3-phosphoethanolamine (n-C14:0) transporter via facilitated diffusion (periplasm), no gene assigned.
- 2-Acyl-sn-glycero-3-phosphoethanolamine (n-C14:1) [periplasm] -> 2-Acyl-sn-glycero-3-phosphoethanolamine (n-C14:1) [cytosol]. 2-Acyl-sn-glycero-3-phosphoethanolamine (n-C14:1) transporter via facilitated diffusion (periplasm), no gene assigned.
- 2-Acyl-sn-glycero-3-phosphoethanolamine (n-C16:0) [periplasm] -> 2-Acyl-sn-glycero-3-phosphoethanolamine (n-C16:0) [cytosol]. 2-Acyl-sn-glycero-3-phosphoethanolamine (n-C16:0) transporter via facilitated diffusion (periplasm), no gene assigned.
- 2-Acyl-sn-glycero-3-phosphoethanolamine (n-C16:1) [periplasm] -> 2-Acyl-sn-glycero-3-phosphoethanolamine (n-C16:1) [cytosol]. 2-Acyl-sn-glycero-3-phosphoethanolamine (n-C16:1) transporter via facilitated diffusion (periplasm), no gene assigned.
- 2-Acyl-sn-glycero-3-phosphoethanolamine (n-C18:0) [periplasm] -> 2-Acyl-sn-glycero-3-phosphoethanolamine (n-C18:0) [cytosol]. 2-Acyl-sn-glycero-3-phosphoethanolamine (n-C18:0) transporter via facilitated diffusion (periplasm), no gene assigned.
- 2-Acyl-sn-glycero-3-phosphoethanolamine (n-C18:1) [periplasm] -> 2-Acyl-sn-glycero-3-phosphoethanolamine (n-C18:1) [cytosol]. 2-Acyl-sn-glycero-3-phosphoethanolamine (n-C18:1) transporter via facilitated diffusion (periplasm), no gene assigned.
- 2-Acyl-sn-glycero-3-phosphoglycerol (n-C16:1) [periplasm] -> 2-Acyl-sn-glycero-3-phosphoglycerol (n-C16:1) [cytosol]. 2-Acyl-sn-glycero-3-phosphoglycerol (n-C16:1) transporter via facilitated diffusion (periplasm), no gene assigned.
- 3-Methylbutanoic acid [periplasm] + H+ [periplasm] -> 3-Methylbutanoic acid [cytosol] + H+ [cytosol]. H+/Isovalerate symport (periplasm), encoded by k141_19_16.
- N-Acetyl-D-glucosamine [periplasm] + Phosphoenolpyruvate [cytosol] -> N-Acetyl-D-glucosamine 6-phosphate [cytosol] + Pyruvate [cytosol]. N-Acetyl-D-glucosamine transport via PEP:Pyr PTS  (periplasm), encoded by k141_149_32 or k141_434_17 or (k141_149_32 and k141_434_17) or (k141_149_32 and k141_57_19) or (k141_434_17 and k141_57_19) or (k141_149_32 and k141_434_17 and k141_57_19).
- Acetate [periplasm] + H+ [periplasm] -> Acetate [cytosol] + H+ [cytosol]. Acetate reversible transport via proton symport (periplasm), encoded by k141_19_16.
- Acetate [periplasm] + Sodium [periplasm] -> Acetate [cytosol] + Sodium [cytosol]. Na+/Acetate symport (periplasm), encoded by k141_19_16.
- Acetate [periplasm] + 2 H+ [periplasm] -> Acetate [cytosol] + 2 H+ [cytosol]. Acetate transport in via proton symport, encoded by k141_282_7.
- Adenine [periplasm] + H+ [periplasm] -> Adenine [cytosol] + H+ [cytosol]. Adenine transport via proton symport (reversible) (periplasm), encoded by k141_494_7 or k141_7_2.
- 2-Aminoethylphosphonate [periplasm] + ATP [cytosol] + H2O [cytosol] -> 2-Aminoethylphosphonate [cytosol] + ADP [cytosol] + H+ [cytosol] + Phosphate [cytosol]. AEP transport via ABC system periplasm, encoded by k141_234_16 or k141_453_8.
- D-Alanyl-D-alanine [periplasm] + ATP [cytosol] + H2O [cytosol] -> ADP [cytosol] + D-Alanyl-D-alanine [cytosol] + H+ [cytosol] + Phosphate [cytosol]. D-alanyl-D-alanine (DalaDala) transport via ABC system (periplasm), encoded by (k141_165_37 and k141_165_38 and k141_165_39) or (k141_165_37 and k141_165_38 and k141_209_34) or (k141_165_36 and k141_165_37 and k141_165_38 and k141_165_39) or (k141_165_37 and k141_165_38 and k141_165_39 and k141_209_34) or (k141_165_36 and k141_165_37 and k141_165_38 and k141_165_39 and k141_165_40).
- L-Alanine [periplasm] + ATP [cytosol] + H2O [cytosol] -> ADP [cytosol] + L-Alanine [cytosol] + H+ [cytosol] + Phosphate [cytosol]. L-alanine transport via ABC system (periplasm), encoded by (k141_302_24 and k141_302_25 and k141_302_26) or (k141_302_24 and k141_302_25 and k141_302_26 and k141_302_27).
- L-Alanine [periplasm] + Sodium [periplasm] -> L-Alanine [cytosol] + Sodium [cytosol]. L-alanine transport in via sodium symport (periplasm), encoded by k141_321_5.
- Arbutin [periplasm] + Phosphoenolpyruvate [cytosol] -> Arbutin 6-phosphate [cytosol] + Pyruvate [cytosol]. Arbutin transport via PEP:Pyr PTS (periplasm), encoded by (k141_13_3 and k141_434_17) or (k141_13_4 and k141_434_17) or (k141_434_17 and k141_57_19).
- L-Arginine [periplasm] + ATP [cytosol] + H2O [cytosol] -> ADP [cytosol] + L-Arginine [cytosol] + H+ [cytosol] + Phosphate [cytosol]. L-arginine transport via ABC system (periplasm) (EC 3.6.3.21), encoded by k141_154_3 or k141_369_10 or (k141_126_5 and k141_140_27) or (k141_140_27 and k141_154_3) or (k141_154_1 and k141_193_9) or (k141_154_3 and k141_57_5) or (k141_193_10 and k141_193_9) or (k141_126_5 and k141_193_10 and k141_193_8) or (k141_126_6 and k141_154_2 and k141_164_11) or (k141_126_6 and k141_154_2 and k141_369_10) or (k141_126_6 and k141_154_2 and k141_494_3).
- L-Aspartate [periplasm] + ATP [cytosol] + H2O [cytosol] -> ADP [cytosol] + L-Aspartate [cytosol] + H+ [cytosol] + Phosphate [cytosol]. L-aspartate transport via ABC system (periplasm) (EC 3.6.3.21), encoded by k141_193_9 or (k141_154_1 and k141_193_9) or (k141_193_10 and k141_193_9) or (k141_126_5 and k141_193_10 and k141_193_9).
- L-Aspartate [periplasm] + 2 H+ [periplasm] -> L-Aspartate [cytosol] + 2 H+ [cytosol]. Aspartate transport via proton symport (2 H) (periplasm), encoded by k141_282_7.
- (R)-3-Hydroxybutanoate [periplasm] + H+ [periplasm] -> (R)-3-Hydroxybutanoate [cytosol] + H+ [cytosol]. Transport of (r)-3-hydroxybutanoate [extraorganism-cytosol](passive), encoded by k141_165_14.
- Butyrate (n-C4:0) [periplasm] + H+ [periplasm] -> Butyrate (n-C4:0) [cytosol] + H+ [cytosol]. Butyrate transport via proton symport, reversible (periplasm), encoded by k141_19_16.
- Butyrate (n-C4:0) [periplasm] + Sodium [periplasm] -> Butyrate (n-C4:0) [cytosol] + Sodium [cytosol]. Butyrate transport via sodium symport (periplasm), encoded by k141_19_16.
- Benzyl alcohol [periplasm] + H+ [periplasm] -> Benzyl alcohol [cytosol] + H+ [cytosol]. Benzyl alcohol transport in via proton symport (periplasm), no gene assigned.
- ATP [cytosol] + Calcium [periplasm] + H2O [cytosol] -> ADP [cytosol] + Calcium [cytosol] + H+ [cytosol] + Phosphate [cytosol]. Calcium transport via ABC system (periplasm) (EC 3.6.3.8), encoded by k141_188_15.
- 1,5-Diaminopentane [cytosol] + H+ [periplasm] + L-Lysine [periplasm] -> 1,5-Diaminopentane [periplasm] + H+ [cytosol] + L-Lysine [cytosol]. Lysine/Cadaverine antiporter (periplasm), no gene assigned.
- Cadmium [cytosol] + H+ [periplasm] + Potassium [periplasm] -> Cadmium [periplasm] + H+ [cytosol] + Potassium [cytosol]. Cadmium (Cd+2) transport out via proton antiport (periplasm), encoded by k141_134_13.
- Cellobiose [extracellular space] + Phosphoenolpyruvate [cytosol] -> 6-Phospho-beta-D-glucosyl-(1,4)-D-glucose [cytosol] + Pyruvate [cytosol]. Cellobiose transport via PEPPyr PTS, encoded by k141_434_17 or (k141_13_4 and k141_434_17) or (k141_434_17 and k141_93_47).
- ATP [cytosol] + Cys Gly [periplasm] + H2O [cytosol] -> ADP [cytosol] + Cys Gly [cytosol] + H+ [cytosol] + Phosphate [cytosol]. L-Cysteinylglycine (Cys-Gly) transport via ABC system (periplasm), encoded by (k141_165_36 and k141_165_37 and k141_165_38 and k141_165_39) or (k141_165_36 and k141_165_37 and k141_165_38 and k141_165_39 and k141_165_40).
- ATP [cytosol] + Choline [periplasm] + H2O [cytosol] -> ADP [cytosol] + Choline [cytosol] + H+ [cytosol] + Phosphate [cytosol]. Choline transport via ABC system (periplasm), encoded by k141_389_1 or k141_58_28.
- N,N'-diacetylchitobiose [periplasm] + Phosphoenolpyruvate [cytosol] -> Diacetylchitobiose-6-phosphate [cytosol] + Pyruvate [cytosol]. Chitobiose transport via PEP:Pyr PTS (periplasm), encoded by k141_434_17.
- CO2 [periplasm] <-> CO2 [cytosol]. CO2 transporter via diffusion (periplasm), spontaneous (no gene).
- Co2+ [cytosol] + H+ [periplasm] + Potassium [periplasm] -> Co2+ [periplasm] + H+ [cytosol] + Potassium [cytosol]. Cobalt transport out via proton antiporter (periplasm), encoded by k141_134_13.
- ATP [cytosol] + Copper [periplasm] + H2O [cytosol] -> ADP [cytosol] + Copper [cytosol] + H+ [cytosol] + Phosphate [cytosol]. Copper transport via ABC system (periplasm) (EC 3.6.3.4), encoded by k141_229_16 or k141_290_8.
- Carbon monoxide [periplasm] <-> Carbon monoxide [cytosol]. Co transport via diffusion (periplasm to cytosol), spontaneous (no gene).
- D-Alanine [periplasm] + ATP [cytosol] + H2O [cytosol] -> ADP [cytosol] + D-Alanine [cytosol] + H+ [cytosol] + Phosphate [cytosol]. D-alanine transport via ABC peptide transporter, encoded by k141_302_24 and k141_302_25 and k141_302_26 and k141_302_27.
- 1-deoxy-D-xylulose [periplasm] + H+ [periplasm] -> 1-deoxy-D-xylulose [cytosol] + H+ [cytosol]. 1-deoxy-d-xyluose transport, no gene assigned.
- ATP [cytosol] + Butyrate (n-C4:0) [periplasm] + Coenzyme A [cytosol] + H+ [periplasm] -> AMP [cytosol] + Butanoyl-CoA [cytosol] + H+ [cytosol] + Diphosphate [cytosol]. Fatty-acid--CoA ligase (butanoate transport via vectoral Co-A coupling), encoded by k141_309_4.
- 3-Methylbutanoic acid [periplasm] + ATP [cytosol] + Coenzyme A [cytosol] + H+ [periplasm] -> AMP [cytosol] + H+ [cytosol] + Isovaleryl-CoA [cytosol] + Diphosphate [cytosol]. Fatty-acid--CoA ligase (isovalerate transport via vectoral Co-A coupling), encoded by k141_309_4.
- Formaldehyde [periplasm] <-> Formaldehyde [cytosol]. Formaldehyde transport via diffusion (periplasm), spontaneous (no gene).
- Iron (Fe3+) [periplasm] + GTP [cytosol] + H2O [cytosol] -> Iron (Fe3+) [cytosol] + GDP [cytosol] + H+ [cytosol] + Phosphate [cytosol]. Iron (III) transport via ABC system (GTP) (periplasm), encoded by k141_371_6.
- ATP [cytosol] + Enterochelin [cytosol] + H2O [cytosol] -> ADP [cytosol] + Enterochelin [periplasm] + H+ [cytosol] + Phosphate [cytosol]. Enterochelin transport2 via ABC system periplasm, encoded by k141_270_10.
- D-Fructose [periplasm] + Phosphoenolpyruvate [cytosol] -> D-Fructose 6-phosphate [cytosol] + Pyruvate [cytosol]. Fructose transport via PEP:Pyr PTS (f6p generating) (periplasm), encoded by k141_12_32 or (k141_12_32 and k141_12_33 and k141_434_17).
- D-Fructose [periplasm] + Phosphoenolpyruvate [cytosol] -> D-Fructose 1-phosphate [cytosol] + Pyruvate [cytosol]. D-fructose transport via PEP:Pyr PTS (periplasm), encoded by k141_72_35 or (k141_12_35 and k141_72_35) or (k141_434_17 and k141_72_35) or (k141_434_17 and k141_72_34 and k141_72_35).
- Fumarate [periplasm] <-> Fumarate [cytosol]. Fumarate transport via diffusion in (periplasm), no gene assigned.
- Fumarate [periplasm] + 2 H+ [periplasm] -> Fumarate [cytosol] + 2 H+ [cytosol]. Fumarate transport via proton symport (2 H) (periplasm), encoded by k141_282_7.
- ATP [cytosol] + Sn-Glycero-3-phosphocholine [periplasm] + H2O [cytosol] -> ADP [cytosol] + Sn-Glycero-3-phosphocholine [cytosol] + H+ [cytosol] + Phosphate [cytosol]. Sn-glycerol-3-phosphocholine transport via ABC system (periplasm), encoded by (k141_157_5 and k141_162_5 and k141_22_6 and k141_234_18) or (k141_157_5 and k141_22_6 and k141_234_18 and k141_289_10).
- ATP [cytosol] + Sn-Glycero-3-phosphoethanolamine [periplasm] + H2O [cytosol] -> ADP [cytosol] + Sn-Glycero-3-phosphoethanolamine [cytosol] + H+ [cytosol] + Phosphate [cytosol]. Sn-glycerol-3-phosphoethanolamine transport via ABC system (periplasm), encoded by (k141_157_5 and k141_162_5 and k141_22_6 and k141_234_18) or (k141_157_5 and k141_22_6 and k141_234_18 and k141_289_10).
- ATP [cytosol] + Glycerophosphoglycerol [periplasm] + H2O [cytosol] -> ADP [cytosol] + Glycerophosphoglycerol [cytosol] + H+ [cytosol] + Phosphate [cytosol]. Sn-glycerol-3-phosphoglycerol transport via ABC system (periplasm), encoded by (k141_157_5 and k141_162_5 and k141_22_6 and k141_234_18) or (k141_157_5 and k141_22_6 and k141_234_18 and k141_289_10).
- ATP [cytosol] + Sn-Glycero-3-phospho-1-inositol [periplasm] + H2O [cytosol] -> ADP [cytosol] + Sn-Glycero-3-phospho-1-inositol [cytosol] + H+ [cytosol] + Phosphate [cytosol]. Sn-glycerol-3-phosphoethanolamine transport via ABC system (periplasm), encoded by (k141_157_5 and k141_162_5 and k141_22_6 and k141_234_18) or (k141_157_5 and k141_22_6 and k141_234_18 and k141_289_10).
- ATP [cytosol] + Glycerophosphoserine [periplasm] + H2O [cytosol] -> ADP [cytosol] + Glycerophosphoserine [cytosol] + H+ [cytosol] + Phosphate [cytosol]. Sn-glycerol-3-phosphoserine transport via ABC system (periplasm), encoded by (k141_157_5 and k141_162_5 and k141_22_6 and k141_234_18) or (k141_157_5 and k141_22_6 and k141_234_18 and k141_289_10).
- ATP [cytosol] + D-Galactose [periplasm] + H2O [cytosol] -> ADP [cytosol] + D-Galactose [cytosol] + H+ [cytosol] + Phosphate [cytosol]. D-galactose transport via ABC system (periplasm) (EC 3.6.3.17), encoded by (k141_104_16 and k141_104_17 and k141_104_18) or (k141_70_32 and k141_70_34 and k141_70_35) or (k141_70_32 and k141_70_33 and k141_70_34 and k141_70_35).
- D-Glucuronate [periplasm] + H+ [periplasm] -> D-Glucuronate [cytosol] + H+ [cytosol]. D-glucuronate transport via proton symport, reversible (periplasm), encoded by k141_282_16.
- ATP [cytosol] + D-Glucose [periplasm] + H2O [cytosol] -> ADP [cytosol] + D-Glucose [cytosol] + H+ [cytosol] + Phosphate [cytosol]. D-glucose transport via ABC system (periplasm) (EC 3.6.3.17), encoded by (k141_104_16 and k141_104_17 and k141_104_18) or (k141_12_19 and k141_234_18 and k141_258_21).
- D-Glucose [periplasm] + Phosphoenolpyruvate [cytosol] -> D-Glucose 6-phosphate [cytosol] + Pyruvate [cytosol]. D-glucose transport via PEP:Pyr PTS (periplasm), encoded by k141_12_32 or k141_434_17 or k141_57_19 or (k141_149_32 and k141_434_17) or (k141_149_32 and k141_57_19) or (k141_434_17 and k141_57_19) or (k141_12_32 and k141_12_33 and k141_434_17) or (k141_149_32 and k141_434_17 and k141_57_19).
- 4-Aminobutanoate [cytosol] + L-Glutamate [periplasm] <-> 4-Aminobutanoate [periplasm] + L-Glutamate [cytosol]. 4-aminobutyrate/glutamate antiport (periplasm), no gene assigned.
- ATP [cytosol] + L-Glutamate [periplasm] + H2O [cytosol] -> ADP [cytosol] + L-Glutamate [cytosol] + H+ [cytosol] + Phosphate [cytosol]. L-glutamate transport via ABC system (periplasm) (EC 3.6.3.21), encoded by k141_193_9 or (k141_154_1 and k141_193_9) or (k141_193_10 and k141_193_9) or (k141_126_5 and k141_193_10 and k141_193_9).
- L-Glutamate [periplasm] + H+ [periplasm] -> L-Glutamate [cytosol] + H+ [cytosol]. L-glutamate transport via proton symport, reversible (periplasm), encoded by k141_282_16.
- L-Glutamate [periplasm] + Sodium [periplasm] -> L-Glutamate [cytosol] + Sodium [cytosol]. Na+/glutamate symport (periplasm), encoded by k141_282_16.
- ATP [cytosol] + Glycerol 2-phosphate [periplasm] + H2O [cytosol] -> ADP [cytosol] + Glycerol 2-phosphate [cytosol] + H+ [cytosol] + Phosphate [cytosol]. Sn-Glycerol 2-phosphate transport via ABC system (periplasm), encoded by k141_157_5 and k141_162_5 and k141_22_6 and k141_234_18.
- ATP [cytosol] + Glycerol 3-phosphate [periplasm] + H2O [cytosol] -> ADP [cytosol] + Glycerol 3-phosphate [cytosol] + H+ [cytosol] + Phosphate [cytosol]. Sn-Glycerol 3-phosphate transport via ABC system (periplasm) (EC 3.6.3.20), encoded by (k141_157_5 and k141_162_5 and k141_22_6 and k141_234_18) or (k141_157_5 and k141_22_6 and k141_234_18 and k141_289_10).
- Glycerol [cytosol] <-> Glycerol [periplasm]. Glycerol transport via channel (periplasm), spontaneous (no gene).
- Guanine [periplasm] + H+ [periplasm] -> Guanine [cytosol] + H+ [cytosol]. Guanine transport in via proton symport (periplasm), encoded by k141_270_12 or k141_494_7 or k141_7_2.
- Guanine [periplasm] <-> Guanine [cytosol]. Guanine transport via diffusion (periplasm), encoded by k141_270_12 or k141_7_2.
- H2O [periplasm] <-> H2O [cytosol]. H2O transport via diffusion (periplasm), spontaneous (no gene).
- Hydrogen [periplasm] <-> Hydrogen [cytosol]. Hydrogen transport diffusion (periplasm), encoded by (k141_7_20 and k141_80_2) (can also be spontaneous).
- Mercury charged 2 [periplasm] -> Mercury charged 2 [cytosol]. Mercury  Hg2  transport via diffusion  periplasm to cytoplasm, no gene assigned.
- ATP [cytosol] + H2O [cytosol] + Potassium [periplasm] -> ADP [cytosol] + H+ [periplasm] + Potassium [cytosol] + Phosphate [cytosol]. H+/K+ gastric/non-gastric P-ATPase and ABC ATPase (periplasm) (EC 3.6.3.10, 3.6.3.12), encoded by k141_371_2.
- H+ [periplasm] + Hypoxanthine [periplasm] -> H+ [cytosol] + Hypoxanthine [cytosol]. Hypoxanthine transport in via proton symport (periplasm), encoded by k141_7_2.
- Hypoxanthine [periplasm] <-> Hypoxanthine [cytosol]. Hypoxanthine transport (periplasm), encoded by k141_7_2.
- ATP [cytosol] + H2O [cytosol] + L-Isoleucine [periplasm] -> ADP [cytosol] + H+ [cytosol] + L-Isoleucine [cytosol] + Phosphate [cytosol]. L-isoleucine transport via ABC system (periplasm), encoded by (k141_154_1 and k141_193_9) or (k141_302_24 and k141_302_25 and k141_302_26) or (k141_302_24 and k141_302_25 and k141_302_26 and k141_302_27).
- ATP [cytosol] + H2O [cytosol] + L-Leucine [periplasm] -> ADP [cytosol] + H+ [cytosol] + L-Leucine [cytosol] + Phosphate [cytosol]. L-leucine transport via ABC system (periplasm), encoded by (k141_154_1 and k141_193_9) or (k141_302_24 and k141_302_25 and k141_302_26) or (k141_302_24 and k141_302_25 and k141_302_26 and k141_302_27).
- 2 H+ [periplasm] + D-Malate [periplasm] -> 2 H+ [cytosol] + D-Malate [cytosol]. D-Malate transport via proton symport (2 H) (periplasm), encoded by k141_282_7.
- ATP [cytosol] + H2O [cytosol] + Maltohexaose [periplasm] -> ADP [cytosol] + H+ [cytosol] + Maltohexaose [cytosol] + Phosphate [cytosol]. Maltohexaose transport via ABC system (periplasm), encoded by (k141_227_8 and k141_234_18 and k141_289_11) or (k141_234_18 and k141_289_10 and k141_289_11) or (k141_234_18 and k141_289_10 and k141_70_25).
- ATP [cytosol] + H2O [cytosol] + Maltose [periplasm] -> ADP [cytosol] + H+ [cytosol] + Maltose [cytosol] + Phosphate [cytosol]. Maltose transport via ABC system (periplasm) (EC 3.6.3.19), encoded by (k141_227_8 and k141_234_18 and k141_289_11) or (k141_234_18 and k141_289_10 and k141_289_11) or (k141_234_18 and k141_289_10 and k141_70_25).
- Maltose [periplasm] + Phosphoenolpyruvate [cytosol] -> Maltose 6'-phosphate [cytosol] + Pyruvate [cytosol]. Maltose transport via PEP:Pyr PTS (periplasm), encoded by k141_434_17 or k141_57_19 or (k141_149_32 and k141_434_17) or (k141_149_32 and k141_434_17 and k141_57_19).
- H+ [periplasm] + Melibiose [periplasm] -> H+ [cytosol] + Melibiose [cytosol]. Melibiose transport in via symport (periplasm), encoded by k141_289_3.
- Methanol [periplasm] <-> Methanol [cytosol]. Methanol reversible transport via diffusion (periplasm), spontaneous (no gene).
- ATP [cytosol] + H2O [cytosol] + D-Methionine [periplasm] -> ADP [cytosol] + H+ [cytosol] + D-Methionine [cytosol] + Phosphate [cytosol]. D-methionine transport via ABC system (periplasm), encoded by (k141_494_3 and k141_494_4) or (k141_494_3 and k141_494_4 and k141_494_5).
- ATP [cytosol] + H2O [cytosol] + L-Methionine [periplasm] -> ADP [cytosol] + H+ [cytosol] + L-Methionine [cytosol] + Phosphate [cytosol]. L-methionine transport via ABC system (periplasm), encoded by (k141_154_1 and k141_193_9) or (k141_494_3 and k141_494_4) or (k141_494_3 and k141_494_4 and k141_494_5).
- Manganese [cytosol] -> Manganese [periplasm]. Manganese transport in via permease (no H+), encoded by k141_482_2.

Subsystem: Transport, Inner Membrane